One subsystem of bsubtilis (hollowjellyfish0405/GEM-Analysis-gapseq-AlphaGEM-Zebrafish), a genome-scale metabolic model of an organism or community that the file does not name: 21 reactions and 12 genes.

1. GTP 7,8-8,9-dihydrolase, EC 3.5.4.16
   H2O + GTP => 2 H+ + Formate + 7,8-Dihydroneopterin 3'-triphosphate  (cytosol)
   Genes: sp_P19465_P19465
   KEGG R00424; MetaNetX MNXR100453

2. formamidopyrimidine nucleoside triphosphate amidohydrolase, EC 3.5.4.16
   H2O + Formamidopyrimidine nucleoside triphosphate <=> H+ + Formate + 2,5-Diaminopyrimidine nucleoside triphosphate  (cytosol)
   Genes: sp_P19465_P19465
   MetaNetX MNXR105382

3. 2,5-Diaminopyrimidine nucleoside triphosphate mutase, EC 3.5.4.16
   2,5-Diaminopyrimidine nucleoside triphosphate <=> 2,5-Diamino-6-(5'-triphosphoryl-3',4'-trihydroxy-2'-oxopentyl)- amino-4-oxopyrimidine  (cytosol)
   Genes: sp_P19465_P19465
   KEGG R05048; MetaNetX MNXR105383

4. 2-Amino-4-hydroxy-6-(erythro-1,2,3-trihydroxypropyl) dihydropteridine triphosphate hydrolase, EC 3.5.4.16
   2,5-Diamino-6-(5'-triphosphoryl-3',4'-trihydroxy-2'-oxopentyl)- amino-4-oxopyrimidine => H2O + 7,8-Dihydroneopterin 3'-triphosphate  (cytosol)
   Genes: sp_P19465_P19465
   KEGG R04639; MetaNetX MNXR105370

5. 2-Amino-4-hydroxy-6-(erythro-1,2,3-trihydroxypropyl) dihydropteridine triphosphate phosphohydrolase (alkaline optimum), EC 3.1.3.1
   3 H2O + 7,8-Dihydroneopterin 3'-triphosphate => 3 Phosphate + 2 H+ + Dihydroneopterin  (cytosol)
   Genes: sp_O34525_O34525 or sp_P19405_P19405 or sp_P19406_P19406
   MetaNetX MNXR95665

6. 2-amino-4-hydroxy-6-(D-erythro-1,2,3-trihydroxypropyl)-7,8-dihydropteridine glycolaldehyde-lyase, EC 4.1.2.25
   Dihydroneopterin => Glycolaldehyde + 6-hydroxymethyl dihydropterin  (cytosol)
   Genes: sp_P28823_P28823
   MetaNetX MNXR97415

7. 2-amino-4-hydroxy-6-hydroxymethyl-7,8-dihydropteridine:4-aminobenzoate 2-amino-4-hydroxydihydropteridine-6-methenyltransferase, EC 2.5.1.15
   ABEE + 6-hydroxymethyl dihydropterin => H2O + Dihydropteroate  (cytosol)
   Genes: sp_P28822_P28822
   MetaNetX MNXR107926

8. 7,8-dihydropteroate:L-glutamate ligase (ADP-forming), EC 6.3.2.12
   ATP + L-Glutamate + Dihydropteroate => Phosphate + H+ + ADP + Dihydrofolate  (cytosol)
   Genes: sp_Q05865_Q05865
   MetaNetX MNXR97403

9. 5,6,7,8-Tetrahydrofolate:NAD+ oxidoreductase, EC 1.5.1.3, 1.5.1.4
   NAD + Tetrahydrofolate <=> H+ + NADH + Dihydrofolate  (cytosol)
   Genes: (sp_O34521_O34521 or sp_P20166_P20166 or sp_P39816_P39816 or sp_P54715_P54715) and sp_P11045_P11045
   KEGG R00936; MetaNetX MNXR97402

10. 5,6,7,8-Tetrahydrofolate:NADP+ oxidoreductase, EC 1.5.1.3, 1.5.1.4
   NADP + Tetrahydrofolate <=> H+ + NADPH + Dihydrofolate  (cytosol)
   Genes: (sp_O34521_O34521 or sp_P20166_P20166 or sp_P39816_P39816 or sp_P54715_P54715) and sp_P11045_P11045
   KEGG R00939; MetaNetX MNXR97401

11. Dihydrofolate:NAD+ oxidoreductase, EC 1.5.1.3, 1.5.1.4
   NAD + Dihydrofolate <=> H+ + NADH + Folate  (cytosol)
   Genes: (sp_O34521_O34521 or sp_P20166_P20166 or sp_P39816_P39816 or sp_P54715_P54715) and sp_P11045_P11045
   KEGG R02235; MetaNetX MNXR97399

12. Dihydrofolate:NADP+ oxidoreductase, EC 1.5.1.3, 1.5.1.4
   H+ + NADPH + Folate => NADP + Dihydrofolate  (cytosol)
   Genes: (sp_O34521_O34521 or sp_P20166_P20166 or sp_P39816_P39816 or sp_P54715_P54715) and sp_P11045_P11045
   KEGG R02236; MetaNetX MNXR97400

13. 5,6,7,8-tetrahydrofolate:NADP+ oxidoreductase, EC 1.5.1.3, 1.5.1.4
   2 H+ + 2 NADPH + Folate => 2 NADP + Tetrahydrofolate  (cytosol)
   Genes: (sp_O34521_O34521 or sp_P20166_P20166 or sp_P39816_P39816 or sp_P54715_P54715) and sp_P11045_P11045
   KEGG R00940; MetaNetX MNXR104810

14. 5,6,7,8-Tetrahydrofolate:NAD+ oxidoreductase, EC 1.5.1.3, 1.5.1.4
   2 H+ + 2 NADH + Folate => 2 NAD + Tetrahydrofolate  (cytosol)
   Genes: (sp_O34521_O34521 or sp_P20166_P20166 or sp_P39816_P39816 or sp_P54715_P54715) and sp_P11045_P11045
   KEGG R00937; MetaNetX MNXR104809

15. GTP 8,9-hydrolase, EC 3.5.4.16
   H2O + GTP => H+ + Formamidopyrimidine nucleoside triphosphate  (cytosol)
   Genes: sp_P19465_P19465
   MetaNetX MNXR105308

16. Glycerone phosphate phosphohydrolase (alkaline optimum), EC 3.1.3.1
   H2O + Glycerone-phosphate => Phosphate + Glycerone  (cytosol)
   Genes: sp_O34525_O34525 or sp_P19405_P19405 or sp_P19406_P19406
   KEGG R01010; MetaNetX MNXR95764

17. 10-Formyltetrahydrofolate:L-glutamate ligase (ADP-forming), EC 6.3.2.12
   ATP + L-Glutamate + 10-Formyltetrahydrofolate => Phosphate + H+ + ADP + 10-Formyl-THF-L-glutamate  (cytosol)
   Genes: sp_Q05865_Q05865
   MetaNetX MNXR107108

18. thiamin monophosphate phosphohydrolase, EC 3.1.3.1
   H2O + Thiamine phosphate => Phosphate + Thiamin  (cytosol)
   Genes: sp_O34525_O34525 or sp_P19405_P19405 or sp_P19406_P19406
   KEGG R02135; MetaNetX MNXR104823

19. 4-Nitrophenyl phosphate phosphohydrolase, EC 3.1.3.1
   H2O + 4-Nitrophenyl phosphate => Phosphate + PNP  (cytosol)
   Genes: sp_O34525_O34525 or sp_P19405_P19405 or sp_P19406_P19406
   KEGG R03024; MetaNetX MNXR107896

20. 2-amino-4-hydroxy-6-hydroxymethyl-7,8-dihydropteridine-diphosphate:4-aminobenzoate 2-amino-4-hydroxydihydropteridine-6-methenyltransferase, EC 2.5.1.15
   ABEE + 2-Amino-4-hydroxy-6-hydroxymethyl-7-8-dihydropteridinediphosphate => PPi + H+ + Dihydropteroate  (cytosol)
   Genes: sp_P28822_P28822
   MetaNetX MNXR97439

21. alkaline phosphatase, EC 3.1.3.1
   H2O + ethylphosphate => Phosphate + Ethanol  (cytosol)
   Genes: sp_O34525_O34525 or sp_P19405_P19405 or sp_P19406_P19406

Genes: sp_P19465_P19465, sp_O34521_O34521, sp_P20166_P20166, sp_P39816_P39816, sp_P54715_P54715, sp_P11045_P11045, sp_O34525_O34525, sp_P19405_P19405, sp_P19406_P19406, sp_Q05865_Q05865, sp_P28822_P28822, sp_P28823_P28823

Subsystem: FOLATE-SYN-GS1